iEco1339_MG1655 (brunopalau/BIO334): Transport, Inner Membrane (part 2 of 2)
Organism: Escherichia coli str. K-12 substr. MG1655
307 reactions and 233 genes.

161. L-histidine reversible transport via proton symport (periplasm) (r_HIST2RPP)
   H+ [periplasm] + L-Histidine [periplasm] ⇌ H+ [cytosol] + L-Histidine [cytosol]
   Genes: aroP [b0112]

162. L-homoserineserine efflux via proton symport (r_HOMT2PP)
   L-Homoserine [cytosol] + H+ [periplasm] → H+ [cytosol] + L-Homoserine [periplasm]
   Genes: rhtA [b0813] or rhtB [b3824]

163. 3-(3-hydroxyphenyl)propionate transport via proton symport, reversible (periplasm) (r_HPPPNT2RPP)
   H+ [periplasm] + 3-(3-hydroxy-phenyl)propionate [periplasm] ⇌ 3-(3-hydroxy-phenyl)propionate [cytosol] + H+ [cytosol]
   Genes: mhpT [b0353]

164. Hypoxanthine transport (periplasm) (r_HYXNTPP)
   Hypoxanthine [periplasm] ⇌ Hypoxanthine [cytosol]
   Genes: NONE

165. L-idonate transport via proton symport, reversible (periplasm) (r_IDONT2RPP)
   L-Idonate [periplasm] + H+ [periplasm] ⇌ H+ [cytosol] + L-Idonate [cytosol]
   Genes: idnT [b4265]

166. L-isoleucine transport via ABC system (periplasm) (r_ILEABCPP)
   ATP [cytosol] + L-Isoleucine [periplasm] + H2O [cytosol] → L-Isoleucine [cytosol] + Phosphate [cytosol] + H+ [cytosol] + ADP [cytosol]
   Genes: livF [b3454] and livG [b3455] and livM [b3456] and livH [b3457] and livJ [b3460]

167. L-isoleucine reversible transport via proton symport (periplasm) (r_ILET2RPP)
   L-Isoleucine [periplasm] + H+ [periplasm] ⇌ H+ [cytosol] + L-Isoleucine [cytosol]
   Genes: brnQ [b0401]

168. Na+/myo-inositol symporter (periplasm) (r_INOSTT4PP)
   Sodium [periplasm] + myo-Inositol [periplasm] → myo-Inositol [cytosol] + Sodium [cytosol]
   Genes: yidK [b3679]

169. inosine transport in via proton symport (periplasm) (r_INST2PP)
   Inosine [periplasm] + H+ [periplasm] → H+ [cytosol] + Inosine [cytosol]
   Genes: nupG [b2964]

170. inosine transport in via proton symport, reversible (periplasm) (r_INST2RPP)
   Inosine [periplasm] + H+ [periplasm] ⇌ H+ [cytosol] + Inosine [cytosol]
   Genes: xapB [b2406]

171. isethionate transport via ABC system (periplasm) (r_ISETACABCPP)
   ATP [cytosol] + H2O [cytosol] + Isethionic acid [periplasm] → Isethionic acid [cytosol] + Phosphate [cytosol] + H+ [cytosol] + ADP [cytosol]
   Genes: (tauA [b0365] and tauB [b0366] and tauC [b0367]) or (ssuB [b0933] and ssuC [b0934] and ssuA [b0936])

172. KDO(2)-lipid IV A transport via ABC system (periplasm) (r_K2L4AABCPP)
   ATP [cytosol] + H2O [cytosol] + KDO(2)-lipid IV(A) [cytosol] → Phosphate [cytosol] + H+ [cytosol] + ADP [cytosol] + KDO(2)-lipid IV(A) [periplasm]
   Genes: msbA [b0914]

173. L-leucine transport via ABC system (periplasm) (r_LEUABCPP)
   ATP [cytosol] + L-Leucine [periplasm] + H2O [cytosol] → Phosphate [cytosol] + H+ [cytosol] + ADP [cytosol] + L-Leucine [cytosol]
   Genes: (livF [b3454] and livG [b3455] and livM [b3456] and livH [b3457] and livK [b3458]) or (livF [b3454] and livG [b3455] and livM [b3456] and livH [b3457] and livJ [b3460])

174. L-leucine reversible transport via proton symport (periplasm) (r_LEUT2RPP)
   L-Leucine [periplasm] + H+ [periplasm] ⇌ H+ [cytosol] + L-Leucine [cytosol]
   Genes: brnQ [b0401]

175. L-Lyxose transport via proton symport (periplasm) (r_LYXT2PP)
   L-Lyxose [periplasm] + H+ [periplasm] → H+ [cytosol] + L-Lyxose [cytosol]
   Genes: rhaT [b3907]

176. L-lactate reversible transport via proton symport (periplasm) (r_L_LACT2RPP)
   L-Lactate [periplasm] + H+ [periplasm] ⇌ L-Lactate [cytosol] + H+ [cytosol]
   Genes: lldP [b3603] or glcA [b2975]

177. D-Malate transport via proton symport (2 H) (periplasm) (r_MALDT2_2PP)
   D-Malate [periplasm] + 2 H+ [periplasm] → 2 H+ [cytosol] + D-Malate [cytosol]
   Genes: dctA [b3528]

178. Malate transport via proton symport (2 H) (periplasm) (r_MALT2_2PP)
   L-Malate [periplasm] + 2 H+ [periplasm] → L-Malate [cytosol] + 2 H+ [cytosol]
   Genes: dctA [b3528]

179. Malate transport via proton symport (3 H) (periplasm) (r_MALT2_3PP)
   L-Malate [periplasm] + 3 H+ [periplasm] → L-Malate [cytosol] + 3 H+ [cytosol]
   Genes: dcuA [b4138] or dcuB [b4123]

180. maltose transport via ABC system (periplasm) (r_MALTABCPP)
   ATP [cytosol] + H2O [cytosol] + Maltose [periplasm] → Phosphate [cytosol] + H+ [cytosol] + ADP [cytosol] + Maltose [cytosol]
   Genes: malG [b4032] and malF [b4033] and malE [b4034] and malK [b4035]

181. maltohexaose transport via ABC system (periplasm) (r_MALTHXABCPP)
   ATP [cytosol] + H2O [cytosol] + Maltohexaose [periplasm] → Maltohexaose [cytosol] + H+ [cytosol] + ADP [cytosol] + Phosphate [cytosol]
   Genes: malG [b4032] and malF [b4033] and malE [b4034] and malK [b4035]

182. maltopentaose transport via ABC system (periplasm) (r_MALTPTABCPP)
   ATP [cytosol] + H2O [cytosol] + Maltopentaose [periplasm] → Maltopentaose [cytosol] + Phosphate [cytosol] + H+ [cytosol] + ADP [cytosol]
   Genes: malG [b4032] and malF [b4033] and malE [b4034] and malK [b4035]

183. maltose transport via PEP:Pyr PTS (periplasm) (r_MALTPTSPP)
   Maltose [periplasm] + Phosphoenolpyruvate [cytosol] → Maltose 6'-phosphate [cytosol] + Pyruvate [cytosol]
   Genes: malX [b1621] and ptsH [b2415] and ptsI [b2416] and crr [b2417]

184. Maltotriose transport via ABC system (periplasm) (r_MALTTRABCPP)
   ATP [cytosol] + Maltotriose [periplasm] + H2O [cytosol] → Phosphate [cytosol] + H+ [cytosol] + ADP [cytosol] + Maltotriose [cytosol]
   Genes: malG [b4032] and malF [b4033] and malE [b4034] and malK [b4035]

185. maltotetraose transport via ABC system (periplasm) (r_MALTTTRABCPP)
   ATP [cytosol] + H2O [cytosol] + Maltotetraose [periplasm] → H+ [cytosol] + ADP [cytosol] + Maltotetraose [cytosol] + Phosphate [cytosol]
   Genes: malG [b4032] and malF [b4033] and malE [b4034] and malK [b4035]

186. Mannose-6-phosphate transport via phosphate antiport (periplasm) (r_MAN6PT6_2PP)
   D-Mannose 6-phosphate [periplasm] + 2 Phosphate [cytosol] → 2 Phosphate [periplasm] + D-Mannose 6-phosphate [cytosol]
   Genes: uhpT [b3666]

187. 2-O-alpha-mannosyl-D-glycerate transport via PEP:Pyr PTS (periplasm) (r_MANGLYCPTSPP)
   2(alpha-D-Mannosyl)-D-glycerate [periplasm] + Phosphoenolpyruvate [cytosol] → 2(alpha-D-Mannosyl-6-phosphate)-D-glycerate [cytosol] + Pyruvate [cytosol]
   Genes: mngA [b0731] and ptsH [b2415] and ptsI [b2416]

188. D-mannose transport via PEP:Pyr PTS (periplasm) (r_MANPTSPP)
   D-Mannose [periplasm] + Phosphoenolpyruvate [cytosol] → D-Mannose 6-phosphate [cytosol] + Pyruvate [cytosol]
   Genes: manX [b1817] and manY [b1818] and manZ [b1819] and ptsH [b2415] and ptsI [b2416]

189. L-methionine transport via ABC system (periplasm) (r_METABCPP)
   ATP [cytosol] + H2O [cytosol] + L-Methionine [periplasm] → Phosphate [cytosol] + H+ [cytosol] + L-Methionine [cytosol] + ADP [cytosol]
   Genes: metQ [b0197] and metI [b0198] and metN [b0199]

190. D-methionine transport via ABC system (periplasm) (r_METDABCPP)
   ATP [cytosol] + H2O [cytosol] + D-Methionine [periplasm] → Phosphate [cytosol] + H+ [cytosol] + ADP [cytosol] + D-Methionine [cytosol]
   Genes: metQ [b0197] and metI [b0198] and metN [b0199]

191. L-methionine S-oxide transport via ABC system (periplasm) (r_METSOX1ABCPP)
   ATP [cytosol] + L-Methionine Sulfoxide [periplasm] + H2O [cytosol] → Phosphate [cytosol] + H+ [cytosol] + L-Methionine Sulfoxide [cytosol] + ADP [cytosol]
   Genes: NONE

192. L-methionine R-oxide transport via ABC system (periplasm) (r_METSOX2ABCPP)
   ATP [cytosol] + H2O [cytosol] + L-methionine-R-sulfoxide [periplasm] → Phosphate [cytosol] + H+ [cytosol] + ADP [cytosol] + L-methionine-R-sulfoxide [cytosol]
   Genes: NONE

193. S-methylmethionine permease (periplasm) (r_MMETT2PP)
   S-Methyl-L-methionine [periplasm] + H+ [periplasm] → H+ [cytosol] + S-Methyl-L-methionine [cytosol]
   Genes: mmuP [b0260]

194. mannitol transport via PEP:Pyr PTS (periplasm) (r_MNLPTSPP)
   D-Mannitol [periplasm] + Phosphoenolpyruvate [cytosol] → D-Mannitol 1-phosphate [cytosol] + Pyruvate [cytosol]
   Genes: ptsH [b2415] and ptsI [b2416] and mtlA [b3599]

195. manganese (Mn+2) transport in via proton symport (periplasm) (r_MNT2PP)
   Mn2+ [periplasm] + H+ [periplasm] → H+ [cytosol] + Mn2+ [cytosol]
   Genes: mntH [b2392]

196. methanesulfonate transport via ABC system (periplasm) (r_MSO3ABCPP)
   ATP [cytosol] + H2O [cytosol] + methanesulfonate [periplasm] → methanesulfonate [cytosol] + H+ [cytosol] + ADP [cytosol] + Phosphate [cytosol]
   Genes: ssuB [b0933] and ssuC [b0934] and ssuA [b0936]

197. Nicotinic acid uptake (periplasm) (r_NACTPP)
   Nicotinate [periplasm] → Nicotinate [cytosol]
   Genes: NONE

198. NMN permease (periplasm) (r_NMNPTPP)
   NMN [periplasm] → NMN [cytosol]
   Genes: pnuC [b0751]

199. NMN transport via NMN glycohydrolase (periplasm) (r_NMNT7PP), EC 3.2.2.14
   NMN [periplasm] + H2O [cytosol] → alpha-D-Ribose 5-phosphate [cytosol] + Nicotinamide [cytosol] + H+ [cytosol]
   Genes: NONE

200. Orotate transport via proton symport (2 H) (periplasm) (r_OROTT2_2PP)
   Orotate [periplasm] + 2 H+ [periplasm] → Orotate [cytosol] + 2 H+ [cytosol]
   Genes: dctA [b3528]

201. phosphatidate transport via ABC system (n-C12:0, periplasm) (r_PA120ABCPP)
   ATP [cytosol] + 1,2-didodecanoyl-sn-glycerol 3-phosphate [cytosol] + H2O [cytosol] → Phosphate [cytosol] + 1,2-didodecanoyl-sn-glycerol 3-phosphate [periplasm] + H+ [cytosol] + ADP [cytosol]
   Genes: msbA [b0914]

202. phosphatidate transport via ABC system (n-C14:0, periplasm) (r_PA140ABCPP)
   ATP [cytosol] + 1,2-ditetradecanoyl-sn-glycerol 3-phosphate [cytosol] + H2O [cytosol] → Phosphate [cytosol] + H+ [cytosol] + ADP [cytosol] + 1,2-ditetradecanoyl-sn-glycerol 3-phosphate [periplasm]
   Genes: msbA [b0914]

203. phosphatidate transport via ABC system (n-C14:1, periplasm) (r_PA141ABCPP)
   ATP [cytosol] + H2O [cytosol] + 1,2-ditetradec-7-enoyl-sn-glycerol 3-phosphate [cytosol] → Phosphate [cytosol] + 1,2-ditetradec-7-enoyl-sn-glycerol 3-phosphate [periplasm] + H+ [cytosol] + ADP [cytosol]
   Genes: msbA [b0914]

204. phosphatidate transport via ABC system (n-C16:0, periplasm) (r_PA160ABCPP)
   ATP [cytosol] + H2O [cytosol] + 1,2-dihexadecanoyl-sn-glycerol 3-phosphate [cytosol] → 1,2-dihexadecanoyl-sn-glycerol 3-phosphate [periplasm] + Phosphate [cytosol] + H+ [cytosol] + ADP [cytosol]
   Genes: msbA [b0914]

205. phosphatidate transport via ABC system (n-C16:1, periplasm) (r_PA161ABCPP)
   ATP [cytosol] + H2O [cytosol] + 1,2-dihexadec-9-enoyl-sn-glycerol 3-phosphate [cytosol] → Phosphate [cytosol] + H+ [cytosol] + 1,2-dihexadec-9-enoyl-sn-glycerol 3-phosphate [periplasm] + ADP [cytosol]
   Genes: msbA [b0914]

206. phosphatidate transport via ABC system (n-C18:0, periplasm) (r_PA180ABCPP)
   ATP [cytosol] + H2O [cytosol] + 1,2-dioctadecanoyl-sn-glycerol 3-phosphate [cytosol] → Phosphate [cytosol] + 1,2-dioctadecanoyl-sn-glycerol 3-phosphate [periplasm] + H+ [cytosol] + ADP [cytosol]
   Genes: msbA [b0914]

207. phosphatidate transport via ABC system (n-C18:1, periplasm) (r_PA181ABCPP)
   ATP [cytosol] + 1,2-dioctadec-11-enoyl-sn-glycerol 3-phosphate [cytosol] + H2O [cytosol] → Phosphate [cytosol] + H+ [cytosol] + ADP [cytosol] + 1,2-dioctadec-11-enoyl-sn-glycerol 3-phosphate [periplasm]
   Genes: msbA [b0914]

208. phenylacetaldehyde reversible transport via proton symport (periplasm) (r_PACALDT2RPP)
   Phenylacetaldehyde [periplasm] + H+ [periplasm] ⇌ H+ [cytosol] + Phenylacetaldehyde [cytosol]
   Genes: NONE

209. phosphatidylethanolamine transport via ABC system (n-C12:0, periplasm) (r_PE120ABCPP)
   ATP [cytosol] + H2O [cytosol] + phosphatidylethanolamine (didodecanoyl, n-C12:0) [cytosol] → Phosphate [cytosol] + H+ [cytosol] + ADP [cytosol] + phosphatidylethanolamine (didodecanoyl, n-C12:0) [periplasm]
   Genes: msbA [b0914]

210. phosphatidylethanolamine transport via ABC system (n-C14:0, periplasm) (r_PE140ABCPP)
   ATP [cytosol] + H2O [cytosol] + phosphatidylethanolamine (ditetradecanoyl, n-C14:0) [cytosol] → phosphatidylethanolamine (ditetradecanoyl, n-C14:0) [periplasm] + Phosphate [cytosol] + H+ [cytosol] + ADP [cytosol]
   Genes: msbA [b0914]

211. phosphatidylethanolamine transport via ABC system (n-C14:1, periplasm) (r_PE141ABCPP)
   ATP [cytosol] + H2O [cytosol] + phosphatidylethanolamine (ditetradec-7-enoyl, n-C14:1) [cytosol] → phosphatidylethanolamine (ditetradec-7-enoyl, n-C14:1) [periplasm] + H+ [cytosol] + ADP [cytosol] + Phosphate [cytosol]
   Genes: msbA [b0914]

212. phosphatidylethanolamine transport via ABC system (n-C16:0, periplasm) (r_PE160ABCPP)
   ATP [cytosol] + H2O [cytosol] + phosphatidylethanolamine (dihexadecanoyl, n-C16:0) [cytosol] → H+ [cytosol] + phosphatidylethanolamine (dihexadecanoyl, n-C16:0) [periplasm] + ADP [cytosol] + Phosphate [cytosol]
   Genes: msbA [b0914]

213. phosphatidylethanolamine transport via ABC system (n-C16:1, periplasm) (r_PE161ABCPP)
   ATP [cytosol] + H2O [cytosol] + phosphatidylethanolamine (dihexadec-9enoyl, n-C16:1) [cytosol] → phosphatidylethanolamine (dihexadec-9enoyl, n-C16:1) [periplasm] + Phosphate [cytosol] + H+ [cytosol] + ADP [cytosol]
   Genes: msbA [b0914]

214. phosphatidylethanolamine transport via ABC system (n-C18:0, periplasm) (r_PE180ABCPP)
   ATP [cytosol] + H2O [cytosol] + phosphatidylethanolamine (dioctadecanoyl, n-C18:0) [cytosol] → Phosphate [cytosol] + H+ [cytosol] + ADP [cytosol] + phosphatidylethanolamine (dioctadecanoyl, n-C18:0) [periplasm]
   Genes: msbA [b0914]

215. phosphatidylethanolamine transport via ABC system (n-C18:1, periplasm) (r_PE181ABCPP)
   ATP [cytosol] + H2O [cytosol] + phosphatidylethanolamine (dioctadec-11-enoyl, n-C18:1) [cytosol] → Phosphate [cytosol] + H+ [cytosol] + ADP [cytosol] + phosphatidylethanolamine (dioctadec-11-enoyl, n-C18:1) [periplasm]
   Genes: msbA [b0914]

216. phosphatidylglycerol transport via ABC system (n-C12:0, periplasm) (r_PG120ABCPP)
   ATP [cytosol] + H2O [cytosol] + Phosphatidylglycerol (didodecanoyl, n-C12:0) [cytosol] → Phosphate [cytosol] + H+ [cytosol] + ADP [cytosol] + Phosphatidylglycerol (didodecanoyl, n-C12:0) [periplasm]
   Genes: msbA [b0914]

217. phosphatidylglycerol transport via ABC system (n-C14:0, periplasm) (r_PG140ABCPP)
   ATP [cytosol] + H2O [cytosol] + Phosphatidylglycerol (ditetradecanoyl, n-C14:0) [cytosol] → Phosphatidylglycerol (ditetradecanoyl, n-C14:0) [periplasm] + Phosphate [cytosol] + H+ [cytosol] + ADP [cytosol]
   Genes: msbA [b0914]

218. phosphatidylglycerol transport via ABC system (n-C14:1, periplasm) (r_PG141ABCPP)
   ATP [cytosol] + H2O [cytosol] + Phosphatidylglycerol (ditetradec-7-enoyl, n-C14:1) [cytosol] → Phosphate [cytosol] + H+ [cytosol] + ADP [cytosol] + Phosphatidylglycerol (ditetradec-7-enoyl, n-C14:1) [periplasm]
   Genes: msbA [b0914]

219. phosphatidylglycerol transport via ABC system (n-C16:0, periplasm) (r_PG160ABCPP)
   ATP [cytosol] + H2O [cytosol] + Phosphatidylglycerol (dihexadecanoyl, n-C16:0) [cytosol] → Phosphate [cytosol] + H+ [cytosol] + ADP [cytosol] + Phosphatidylglycerol (dihexadecanoyl, n-C16:0) [periplasm]
   Genes: msbA [b0914]

220. phosphatidylglycerol transport via ABC system (n-C16:1, periplasm) (r_PG161ABCPP)
   ATP [cytosol] + H2O [cytosol] + Phosphatidylglycerol (dihexadec-9-enoyl, n-C16:1) [cytosol] → Phosphate [cytosol] + H+ [cytosol] + ADP [cytosol] + Phosphatidylglycerol (dihexadec-9-enoyl, n-C16:1) [periplasm]
   Genes: msbA [b0914]

221. phosphatidylglycerol transport via ABC system (n-C18:0, periplasm) (r_PG180ABCPP)
   ATP [cytosol] + H2O [cytosol] + Phosphatidylglycerol (dioctadecanoyl, n-C18:0) [cytosol] → Phosphate [cytosol] + H+ [cytosol] + ADP [cytosol] + Phosphatidylglycerol (dioctadecanoyl, n-C18:0) [periplasm]
   Genes: msbA [b0914]

222. phosphatidylglycerol transport via ABC system (n-C18:1, periplasm) (r_PG181ABCPP)
   ATP [cytosol] + Phosphatidylglycerol (dioctadec-11-enoyl, n-C18:1) [cytosol] + H2O [cytosol] → Phosphate [cytosol] + H+ [cytosol] + Phosphatidylglycerol (dioctadec-11-enoyl, n-C18:1) [periplasm] + ADP [cytosol]
   Genes: msbA [b0914]

223. phosphatidylglycerophosphate transport via ABC system (n-C12:0, periplasm) (r_PGP120ABCPP)
   ATP [cytosol] + H2O [cytosol] + Phosphatidylglycerophosphate (didodecanoyl, n-C12:0) [cytosol] → Phosphatidylglycerophosphate (didodecanoyl, n-C12:0) [periplasm] + Phosphate [cytosol] + H+ [cytosol] + ADP [cytosol]
   Genes: msbA [b0914]

224. phosphatidylglycerophosphate transport via ABC system (n-C14:0, periplasm) (r_PGP140ABCPP)
   ATP [cytosol] + H2O [cytosol] + Phosphatidylglycerophosphate (ditetradecanoyl, n-C14:0) [cytosol] → Phosphatidylglycerophosphate (ditetradecanoyl, n-C14:0) [periplasm] + H+ [cytosol] + ADP [cytosol] + Phosphate [cytosol]
   Genes: msbA [b0914]

225. phosphatidylglycerophosphate transport via ABC system (n-C14:1, periplasm) (r_PGP141ABCPP)
   ATP [cytosol] + H2O [cytosol] + Phosphatidylglycerophosphate (ditetradec-7-enoyl, n-C14:1) [cytosol] → Phosphatidylglycerophosphate (ditetradec-7-enoyl, n-C14:1) [periplasm] + Phosphate [cytosol] + H+ [cytosol] + ADP [cytosol]
   Genes: msbA [b0914]

226. phosphatidylglycerophosphate transport via ABC system (n-C16:0, periplasm) (r_PGP160ABCPP)
   ATP [cytosol] + H2O [cytosol] + Phosphatidylglycerophosphate (dihexadecanoyl, n-C16:0) [cytosol] → Phosphate [cytosol] + Phosphatidylglycerophosphate (dihexadecanoyl, n-C16:0) [periplasm] + H+ [cytosol] + ADP [cytosol]
   Genes: msbA [b0914]

227. phosphatidylglycerophosphate transport via ABC system (n-C16:1, periplasm) (r_PGP161ABCPP)
   ATP [cytosol] + H2O [cytosol] + Phosphatidylglycerophosphate (dihexadec-9-enoyl, n-C16:1) [cytosol] → Phosphate [cytosol] + H+ [cytosol] + ADP [cytosol] + Phosphatidylglycerophosphate (dihexadec-9-enoyl, n-C16:1) [periplasm]
   Genes: msbA [b0914]

228. phosphatidylglycerophosphate transport via ABC system (n-C18:0, periplasm) (r_PGP180ABCPP)
   ATP [cytosol] + Phosphatidylglycerophosphate (dioctadecanoyl, n-C18:0) [cytosol] + H2O [cytosol] → Phosphatidylglycerophosphate (dioctadecanoyl, n-C18:0) [periplasm] + H+ [cytosol] + ADP [cytosol] + Phosphate [cytosol]
   Genes: msbA [b0914]

229. phosphatidylglycerophosphate transport via ABC system (n-C18:1, periplasm) (r_PGP181ABCPP)
   ATP [cytosol] + Phosphatidylglycerophosphate (dioctadec-11-enoyl, n-C18:1) [cytosol] + H2O [cytosol] → Phosphate [cytosol] + H+ [cytosol] + ADP [cytosol] + Phosphatidylglycerophosphate (dioctadec-11-enoyl, n-C18:1) [periplasm]
   Genes: msbA [b0914]

230. protoheme transport via ABC system (periplasm) (r_PHEMEABCPP)
   ATP [cytosol] + H2O [cytosol] + Protoheme [cytosol] → Phosphate [cytosol] + H+ [cytosol] + ADP [cytosol] + Protoheme [periplasm]
   Genes: ccmC [b2199] and ccmB [b2200] and ccmA [b2201]

231. L-phenylalanine reversible transport via proton symport (periplasm) (r_PHET2RPP)
   L-Phenylalanine [periplasm] + H+ [periplasm] ⇌ H+ [cytosol] + L-Phenylalanine [cytosol]
   Genes: pheP [b0576] or aroP [b0112]

232. Pantothenate sodium symporter (periplasm) (r_PNTOT4PP)
   Sodium [periplasm] + (R)-Pantothenate [periplasm] → (R)-Pantothenate [cytosol] + Sodium [cytosol]
   Genes: panF [b3258]

233. propanal transport via channel (periplasm) (r_PPALTPP)
   Propanal [cytosol] ⇌ Propanal [periplasm]
   Genes: NONE

234. Na+/Propionate symporter (periplasm) (r_PPAT4PP)
   Propionate (n-C3:0) [periplasm] + Sodium [periplasm] → Propionate (n-C3:0) [cytosol] + Sodium [cytosol]
   Genes: putP [b1015]

235. 3-phenylpropionate transport via proton symport, reversible (periplasm) (r_PPPNT2RPP)
   Phenylpropanoate [periplasm] + H+ [periplasm] ⇌ H+ [cytosol] + Phenylpropanoate [cytosol]
   Genes: hcaT [b2536]

236. L-proline transport via ABC system (periplasm) (r_PROABCPP)
   ATP [cytosol] + H2O [cytosol] + L-Proline [periplasm] → L-Proline [cytosol] + Phosphate [cytosol] + H+ [cytosol] + ADP [cytosol]
   Genes: proV [b2677] and proW [b2678] and proX [b2679]

237. L-proline reversible transport via proton symport (periplasm) (r_PROT2RPP)
   H+ [periplasm] + L-Proline [periplasm] ⇌ H+ [cytosol] + L-Proline [cytosol]
   Genes: proP [b4111]

238. L-Prolinylglycine (Pro-Gly) transport via ABC system (periplasm) (r_PROGLYABCPP)
   ATP [cytosol] + H2O [cytosol] + L-Prolinylglycine [periplasm] → L-Prolinylglycine [cytosol] + Phosphate [cytosol] + H+ [cytosol] + ADP [cytosol]
   Genes: dppF [b3540] and dppD [b3541] and dppC [b3542] and dppB [b3543] and dppA [b3544]

239. Na+/Proline-L symporter (periplasm) (r_PROT4PP)
   Sodium [periplasm] + L-Proline [periplasm] → Sodium [cytosol] + L-Proline [cytosol]
   Genes: putP [b1015]

240. psicoselysine transport via proton symport (periplasm) (r_PSCLYST2PP)
   psicoselysine [periplasm] + H+ [periplasm] → H+ [cytosol] + psicoselysine [cytosol]
   Genes: frlA [b3370]

241. putrescine transport via ABC system (periplasm) (r_PTRCABCPP)
   ATP [cytosol] + H2O [cytosol] + Putrescine [periplasm] → Putrescine [cytosol] + Phosphate [cytosol] + H+ [cytosol] + ADP [cytosol]
   Genes: (potF [b0854] and potG [b0855] and potH [b0856] and potI [b0857]) or (potD [b1123] and potC [b1124] and potB [b1125] and potA [b1126]) or (ydcS [b1440] and ydcT [b1441] and ydcU [b1442] and ydcV [b1443])

242. putrescine/ornithine antiporter (periplasm) (r_PTRCORNT7PP)
   Ornithine [cytosol] + Putrescine [periplasm] ⇌ Putrescine [cytosol] + Ornithine [periplasm]
   Genes: potE [b0692]

243. arginine/ornithine antiporter (periplasm) (r_ARGORNT7PP)
   L-Arginine [periplasm] + Ornithine [cytosol] ⇌ L-Arginine [cytosol] + Ornithine [periplasm]
   Genes: ydgI [b1605]

244. Arginine/agmatine antiport (periplasm) (r_ARGAGMT7PP)
   Agmatine [cytosol] + L-Arginine [periplasm] ⇌ Agmatine [periplasm] + L-Arginine [cytosol]
   Genes: adiC [b4115]

245. L-arginine transport out via proton antiport (cytoplasm to periplasm) (r_ARGT3PP)
   L-Arginine [cytosol] + H+ [periplasm] → L-Arginine [periplasm] + H+ [cytosol]
   Genes: argO [b2923]

246. L-arginine transport via ABC system (periplasm) (r_ARGABCPP)
   ATP [cytosol] + L-Arginine [periplasm] + H2O [cytosol] → Phosphate [cytosol] + H+ [cytosol] + ADP [cytosol] + L-Arginine [cytosol]
   Genes: (hisP [b2306] and hisM [b2307] and hisQ [b2308] and argT [b2310]) or (artJ [b0860] and artM [b0861] and artQ [b0862] and artI [b0863] and artP [b0864])

247. ornithine transport via ABC system (periplasm) (r_ORNABCPP)
   ATP [cytosol] + H2O [cytosol] + Ornithine [periplasm] → H+ [cytosol] + ADP [cytosol] + Ornithine [cytosol] + Phosphate [cytosol]
   Genes: hisP [b2306] and hisM [b2307] and hisQ [b2308] and argT [b2310]

248. putrescine transport in via proton symport (r_PTRCT2PP)
   H+ [periplasm] + Putrescine [periplasm] → H+ [cytosol] + Putrescine [cytosol]
   Genes: puuP [b1296] or potE [b0692]

249. D-ribose transport via ABC system (periplasm) (r_RIBABCPP)
   ATP [cytosol] + H2O [cytosol] + D-Ribose [periplasm] → Phosphate [cytosol] + H+ [cytosol] + ADP [cytosol] + D-Ribose [cytosol]
   Genes: (ytfQ [b4227] and ytfT [b4230] and yjfF [b4231] and ytfR [b4485]) or (rbsD [b3748] and rbsA [b3749] and rbsC [b3750] and rbsB [b3751]) or (alsC [b4086] and alsA [b4087] and alsB [b4088])

250. L-rhamnose transport via proton symport (periplasm) (r_RMNTPP)
   L-Rhamnose [periplasm] + H+ [periplasm] → H+ [cytosol] + L-Rhamnose [cytosol]
   Genes: rhaT [b3907]

251. D-sorbitol transport via PEP:Pyr PTS (periplasm) (r_SBTPTSPP)
   D-Sorbitol [periplasm] + Phosphoenolpyruvate [cytosol] → D-Sorbitol 6-phosphate [cytosol] + Pyruvate [cytosol]
   Genes: ptsH [b2415] and ptsI [b2416] and srlA [b2702] and srlE [b2703] and srlB [b2704]

252. L-serine reversible transport via proton symport (periplasm) (r_SERT2RPP)
   H+ [periplasm] + L-Serine [periplasm] ⇌ L-Serine [cytosol] + H+ [cytosol]
   Genes: sdaC [b2796] or tdcC [b3116]

253. L-serine via sodium symport (periplasm) (r_SERT4PP)
   Sodium [periplasm] + L-Serine [periplasm] → L-Serine [cytosol] + Sodium [cytosol]
   Genes: sstT [b3089]

254. shikimate transport in via proton symport (periplasm) (r_SKMT2PP)
   Shikimate [periplasm] + H+ [periplasm] → H+ [cytosol] + Shikimate [cytosol]
   Genes: shiA [b1981]

255. spermidine transport via ABC system (periplasm) (r_SPMDABCPP)
   ATP [cytosol] + H2O [cytosol] + Spermidine [periplasm] → Spermidine [cytosol] + Phosphate [cytosol] + H+ [cytosol] + ADP [cytosol]
   Genes: (ydcS [b1440] and ydcT [b1441] and ydcU [b1442] and ydcV [b1443]) or (potD [b1123] and potC [b1124] and potB [b1125] and potA [b1126])

256. sucrose transport via PEP:Pyr  (periplasm) (r_SUCPTSPP)
   Sucrose [periplasm] + Phosphoenolpyruvate [cytosol] → Sucrose 6-phosphate [cytosol] + Pyruvate [cytosol]
   Genes: ptsH [b2415] and ptsI [b2416] and crr [b2417] and murP [b2429]

257. sulfoacetate transport via ABC system (periplasm) (r_SULFACABCPP)
   ATP [cytosol] + H2O [cytosol] + sulfoacetate [periplasm] → sulfoacetate [cytosol] + Phosphate [cytosol] + H+ [cytosol] + ADP [cytosol]
   Genes: ssuB [b0933] and ssuC [b0934] and ssuA [b0936]

258. taurine transport via ABC system (periplasm) (r_TAURABCPP)
   ATP [cytosol] + Taurine [periplasm] + H2O [cytosol] → Taurine [cytosol] + Phosphate [cytosol] + H+ [cytosol] + ADP [cytosol]
   Genes: tauA [b0365] and tauB [b0366] and tauC [b0367]

259. thiol:disulfide reductase (DsbC) (r_TDSR1)
   fused thiol:disulfide interchange protein (reduced) [cytosol] + protein disulfide isomerase II (oxidized) [periplasm] → protein disulfide isomerase II (reduced) [periplasm] + fused thiol:disulfide interchange protein (oxidized) [cytosol]
   Genes: dsbC [b2893] and dsbD [b4136]

260. thiol:disulfide reductase (DsbG) (r_TDSR2)
   fused thiol:disulfide interchange protein (reduced) [cytosol] + periplasmic disulfide isomerase/thiol-disulphide oxidase (oxidized) [periplasm] → fused thiol:disulfide interchange protein (oxidized) [cytosol] + periplasmic disulfide isomerase/thiol-disulphide oxidase (reduced) [periplasm]
   Genes: dsbG [b0604] and dsbD [b4136]

261. thiamine transport via ABC system (periplasm) (r_THMABCPP)
   ATP [cytosol] + H2O [cytosol] + Thiamin [periplasm] → Thiamin [cytosol] + Phosphate [cytosol] + H+ [cytosol] + ADP [cytosol]
   Genes: thiQ [b0066] and thiP [b0067] and thiB [b0068]

262. thymidine transport in via proton symport (periplasm) (r_THMDT2PP)
   Thymidine [periplasm] + H+ [periplasm] → Thymidine [cytosol] + H+ [cytosol]
   Genes: nupC [b2393] or nupG [b2964]

263. thymidine transport in via proton symport, reversible (periplasm) (r_THMDT2RPP)
   Thymidine [periplasm] + H+ [periplasm] ⇌ Thymidine [cytosol] + H+ [cytosol]
   Genes: xapB [b2406]

264. thymine transport out via proton antiport (periplasm) (r_THYMT3PP)
   Thymine [cytosol] + H+ [periplasm] → H+ [cytosol] + Thymine [periplasm]
   Genes: NONE

265. trehalose transport via PEP:Pyr PTS (periplasm) (r_TREPTSPP)
   Phosphoenolpyruvate [cytosol] + Trehalose [periplasm] → Pyruvate [cytosol] + alpha,alpha'-Trehalose 6-phosphate [cytosol]
   Genes: ptsH [b2415] and ptsI [b2416] and crr [b2417] and treB [b4240]

266. L-tryptophan reversible transport via proton symport (periplasm) (r_TRPT2RPP)
   L-Tryptophan [periplasm] + H+ [periplasm] ⇌ H+ [cytosol] + L-Tryptophan [cytosol]
   Genes: aroP [b0112] or mtr [b3161] or tnaB [b3709]

267. L-tyrosine reversible transport via proton symport (periplasm) (r_TYRT2RPP)
   H+ [periplasm] + L-Tyrosine [periplasm] ⇌ H+ [cytosol] + L-Tyrosine [cytosol]
   Genes: tyrP [b1907] or aroP [b0112] or pheP [b0576]

268. uracil transport in via proton symport (periplasm) (r_URAT2PP)
   Uracil [periplasm] + H+ [periplasm] → H+ [cytosol] + Uracil [cytosol]
   Genes: uraA [b2497]

269. uracil transport in via proton symport, reversible (periplasm) (r_URAT2RPP)
   Uracil [periplasm] + H+ [periplasm] ⇌ H+ [cytosol] + Uracil [cytosol]
   Genes: rutG [b1006]

270. Urea transport via facilitate diffusion (periplasm) (r_UREATPP)
   Urea [periplasm] ⇌ Urea [cytosol]
   Genes: glpF [b3927]

271. uridine transport in via proton symport (periplasm) (r_URIT2PP)
   H+ [periplasm] + Uridine [periplasm] → Uridine [cytosol] + H+ [cytosol]
   Genes: nupC [b2393] or nupG [b2964]

272. uridine transport in via proton symport, reversible (periplasm) (r_URIT2RPP)
   H+ [periplasm] + Uridine [periplasm] ⇌ Uridine [cytosol] + H+ [cytosol]
   Genes: xapB [b2406]

273. L-valine transport via ABC system (periplasm) (r_VALABCPP)
   ATP [cytosol] + H2O [cytosol] + L-Valine [periplasm] → Phosphate [cytosol] + H+ [cytosol] + ADP [cytosol] + L-Valine [cytosol]
   Genes: livF [b3454] and livG [b3455] and livM [b3456] and livH [b3457] and livJ [b3460]

274. L-valine reversible transport via proton symport (periplasm) (r_VALT2RPP)
   L-Valine [periplasm] + H+ [periplasm] ⇌ H+ [cytosol] + L-Valine [cytosol]
   Genes: brnQ [b0401]

275. xanthine transport in via proton symport (periplasm) (r_XANT2PP)
   Xanthine [periplasm] + H+ [periplasm] → H+ [cytosol] + Xanthine [cytosol]
   Genes: xanP [b3654]

276. xanthine reversible transport (periplasm) (r_XANTPP)
   Xanthine [periplasm] ⇌ Xanthine [cytosol]
   Genes: NONE

277. Xanthosine transport via proton symport (periplasm) (r_XTSNT2RPP)
   H+ [periplasm] + Xanthosine [periplasm] ⇌ H+ [cytosol] + Xanthosine [cytosol]
   Genes: xapB [b2406]

278. D-xylose transport via ABC system (periplasm) (r_XYLABCPP)
   ATP [cytosol] + H2O [cytosol] + D-Xylose [periplasm] → D-Xylose [cytosol] + H+ [cytosol] + ADP [cytosol] + Phosphate [cytosol]
   Genes: xylF [b3566] and xylG [b3567] and xylH [b3568]

279. D-xylose transport in via proton symport (periplasm) (r_XYLT2PP)
   D-Xylose [periplasm] + H+ [periplasm] → D-Xylose [cytosol] + H+ [cytosol]
   Genes: xylE [b4031]

280. L-xylulose transport in via proton symport (periplasm) (r_XYLUT2PP)
   H+ [periplasm] + L-Xylulose [periplasm] → H+ [cytosol] + L-Xylulose [cytosol]
   Genes: yiaM [b3577] and yiaN [b3578] and yiaO [b3579]

281. L-arabinose transport via ABC system (periplasm) (r_ARBABCPP)
   ATP [cytosol] + L-Arabinose [periplasm] + H2O [cytosol] → Phosphate [cytosol] + H+ [cytosol] + ADP [cytosol] + L-Arabinose [cytosol]
   Genes: araG [b1900] and araF [b1901] and araH [b4460]

282. L-arabinose transport via proton symport (periplasm) (r_ARBT2RPP)
   L-Arabinose [periplasm] + H+ [periplasm] ⇌ H+ [cytosol] + L-Arabinose [cytosol]
   Genes: araE [b2841]

283. L-arabinose transport via proton antiport (periplasm) (r_ARBT3IPP)
   L-Arabinose [cytosol] + H+ [periplasm] → H+ [cytosol] + L-Arabinose [periplasm]
   Genes: ydeA [b1528]

284. Lysine/Cadaverine antiporter (periplasm) (r_CADVTPP)
   1,5-Diaminopentane [cytosol] + L-Lysine [periplasm] + H+ [periplasm] → L-Lysine [cytosol] + 1,5-Diaminopentane [periplasm] + H+ [cytosol]
   Genes: cadB [b4132]

285. L-lysine transport out via proton antiport (cytoplasm to periplasm) (r_LYST3PP)
   L-Lysine [cytosol] + H+ [periplasm] → H+ [cytosol] + L-Lysine [periplasm]
   Genes: argO [b2923]

286. L-lysine transport via ABC system (periplasm) (r_LYSABCPP)
   ATP [cytosol] + H2O [cytosol] + L-Lysine [periplasm] → H+ [cytosol] + ADP [cytosol] + L-Lysine [cytosol] + Phosphate [cytosol]
   Genes: hisP [b2306] and hisM [b2307] and hisQ [b2308] and argT [b2310]

287. L-lysine transport in via proton symport (periplasm) (r_LYST2PP)
   L-Lysine [periplasm] + H+ [periplasm] → H+ [cytosol] + L-Lysine [cytosol]
   Genes: lysP [b2156]

288. D-carnitine transport via ABC system (periplasm) (r_CRNDABCPP)
   ATP [cytosol] + H2O [cytosol] + D-Carnitine [periplasm] → Phosphate [cytosol] + D-Carnitine [cytosol] + H+ [cytosol] + ADP [cytosol]
   Genes: proV [b2677] and proW [b2678] and proX [b2679]

289. D-carnitine outward transport (H+ antiport) (r_CRNDT2RPP)
   D-Carnitine [periplasm] + H+ [periplasm] ⇌ H+ [cytosol] + D-Carnitine [cytosol]
   Genes: proP [b4111]

290. L-carnitine/D-carnitine antiporter (periplasm) (r_CRNT8PP)
   L-Carnitine [periplasm] + D-Carnitine [cytosol] → L-Carnitine [cytosol] + D-Carnitine [periplasm]
   Genes: caiT [b0040]

291. L-cysteine export via ABC system (cytoplasm to periplasm) (r_CYSABC2PP)
   ATP [cytosol] + H2O [cytosol] + L-Cysteine [cytosol] → Phosphate [cytosol] + H+ [cytosol] + ADP [cytosol] + L-Cysteine [periplasm]
   Genes: cydC [b0886] and cydD [b0887]

292. L-cysteine uptake via ABC system (periplasm) (r_CYSABCPP)
   ATP [cytosol] + H2O [cytosol] + L-Cysteine [periplasm] → Phosphate [cytosol] + L-Cysteine [cytosol] + H+ [cytosol] + ADP [cytosol]
   Genes: NONE

293. L-cysteine export via facilitated transport (r_CYSTPP)
   L-Cysteine [cytosol] → L-Cysteine [periplasm]
   Genes: eamB [b2578] or eamA [b1533]

294. formate transport via proton symport (uptake only, periplasm) (r_FORT2PP)
   Formate [periplasm] + H+ [periplasm] → H+ [cytosol] + Formate [cytosol]
   Genes: focA [b0904] or focB [b2492]

295. formate transport via diffusion (cytoplasm to periplasm) (r_FORTPPI)
   Formate [cytosol] → Formate [periplasm]
   Genes: focA [b0904] or focB [b2492]

296. glutathione export via ABC system (cytoplasm to periplasm) (r_GTHRDABC2PP)
   ATP [cytosol] + H2O [cytosol] + Reduced glutathione [cytosol] → Phosphate [cytosol] + Reduced glutathione [periplasm] + H+ [cytosol] + ADP [cytosol]
   Genes: cydC [b0886] and cydD [b0887]

297. Reduced glutathione via ABC system (periplasm) (r_GTHRDABCPP)
   ATP [cytosol] + H2O [cytosol] + Reduced glutathione [periplasm] → Phosphate [cytosol] + Reduced glutathione [cytosol] + H+ [cytosol] + ADP [cytosol]
   Genes: gsiA [b0829] and gsiB [b0830] and gsiC [b0831] and gsiD [b0832]

298. Indole transport via proton symport, irreversible (periplasm) (r_INDOLET2PP)
   H+ [cytosol] + Indole [cytosol] → Indole [periplasm] + H+ [periplasm]
   Genes: acrE [b3265] and acrF [b3266]

299. Indole transport via proton symport, reversible (periplasm) (r_INDOLET2RPP)
   Indole [periplasm] + H+ [periplasm] ⇌ H+ [cytosol] + Indole [cytosol]
   Genes: mtr [b3161]

300. Lactose transport via proton aniport (periplasm) (r_LCTST3IPP)
   H+ [periplasm] + Lactose [cytosol] → H+ [cytosol] + Lactose [periplasm]
   Genes: setB [b2170] or setA [b0070] or ydeA [b1528]

301. Lactose transport via proton symport (periplasm) (r_LCTSTPP)
   H+ [periplasm] + Lactose [periplasm] ⇌ H+ [cytosol] + Lactose [cytosol]
   Genes: lacY [b0343]

302. melibiose transport in via symport (periplasm) (r_MELIBT2PP)
   H+ [periplasm] + Melibiose [periplasm] → Melibiose [cytosol] + H+ [cytosol]
   Genes: melB [b4120]

303. melibiose transport in via antiport (periplasm) (r_MELIBT3IPP)
   Melibiose [cytosol] + H+ [periplasm] → Melibiose [periplasm] + H+ [cytosol]
   Genes: ydeA [b1528]

304. L-threonine transport via ABC system (periplasm) (r_THRABCPP)
   ATP [cytosol] + H2O [cytosol] + L-Threonine [periplasm] → Phosphate [cytosol] + H+ [cytosol] + ADP [cytosol] + L-Threonine [cytosol]
   Genes: livF [b3454] and livG [b3455] and livM [b3456] and livH [b3457] and livJ [b3460]

305. L-threonine efflux transport via proton antiport (periplasm) (r_THRT2PP)
   L-Threonine [cytosol] + H+ [periplasm] → H+ [cytosol] + L-Threonine [periplasm]
   Genes: rhtA [b0813] or rhtC [b3823]

306. L-threonine reversible transport via proton symport (periplasm) (r_THRT2RPP)
   L-Threonine [periplasm] + H+ [periplasm] ⇌ H+ [cytosol] + L-Threonine [cytosol]
   Genes: tdcC [b3116]

307. L-threonine  via sodium symport (periplasm) (r_THRT4PP)
   Sodium [periplasm] + L-Threonine [periplasm] → L-Threonine [cytosol] + Sodium [cytosol]
   Genes: sstT [b3089]